One subsystem of bin_133 (David-Lee86/min-com-choc), a genome-scale metabolic model of an organism or community that the file does not name: 3 reactions and 3 genes.

reaction | equation | compartment | EC | gene rule | PMID
IMP:L-aspartate ligase (GDP-forming) | L-aspartate + IMP + GTP -> N6-(1,2-dicarboxyethyl)AMP + phosphate + GDP + 2 H+ | cytosol | - | bin_133_contig4_402934_404232_- | -
N6-(1,2-Dicarboxyethyl)AMP AMP-lyase | N6-(1,2-dicarboxyethyl)AMP -> AMP + fumarate | cytosol | - | bin_133_contig4_401636_402934_- | -
ATP:AMP phosphotransferase | ATP + AMP <-> 2 ADP | cytosol | - | bin_133_contig13_84607_85167_- | -

Subsystem: adenosine ribonucleotides de novo biosynthesis